# Cardiolipin Biosynthesis CL(10:0/12:0/20:1(13Z)/28:0) (PW003938)

Organism: Saccharomyces cerevisiae S288C
Source: YMDB

## Proteins
Probable 1-acyl-sn-glycerol-3-phosphate acyltransferase (SLC1, YDL052C, P33333); Glycerol-3-phosphate O-acyltransferase 1 (GPT1, YBL011W, P32784); Glycerol-3-phosphate O-acyltransferase 2 (GPT2, YKR067W, P36148); Lysophospholipid acyltransferase (ALE1, YOR175C, Q08548); CDP-diacylglycerol--glycerol-3-phosphate 3-phosphatidyltransferase (PGS1, YCL004W, P25578); Phosphatidate cytidylyltransferase (CDS1, YBR029C, P38221); Cardiolipin synthase (CRD1, YDL142C, Q07560); Lipase 5 (TGL5, YOR081C, Q12043); Lipase 4 (TGL4, YKR089C, P36165); Phosphatidylglycerophosphatase GEP4, mitochondrial (GEP4, YHR100C, P38812); Taz1p (N1NWI7); Cld1p (N1P9W4); Mitochondrial distribution and morphology protein 35 (MDM35, YKL053C-A, O60200); Mitochondrial distribution and morphology protein 10 (MDM10, YAL010C, P18409); Maintenance of mitochondrial morphology protein 1 (MMM1, YLL006W, P41800); Mitochondrial distribution and morphology protein 34 (MDM34, YGL219C, P53083); Phosphatidate cytidylyltransferase, mitochondrial (TAM41, YGR046W, P53230); Protein UPS1, mitochondrial (UPS1, YLR193C, Q05776); Lysophosphatidic acid:oleoyl-CoA acyltransferase 1 (LOA1, YPR139C, Q06508); Mitochondrial distribution and morphology protein 12 (MDM12, YOL009C, Q92328)

## Metabolites
Coenzyme A; Glycerol 3-phosphate; Pyrophosphate; LPA(16:0/0:0); Cytidine triphosphate; Palmityl-CoA; Dihydroxyacetone phosphate; Cytidine monophosphate; NADPH; NADP; hexadec-2-enoyl-CoA; palmitoyl-CoA; hydron; water; phosphate; PA(16:0/16:1(9Z)); CL(10:0/12:0/20:1(13Z)/28:0); 1-MLCL(0:0/10:0/12:0/20:1(13Z)); 2-MLCL(16:0/16:0/16:0/0:0); CDP-DG(10:0/12:0); CDP-DG(20:1(13Z)/28:0); PA(10:0/12:0); PGP(16:0/16:0); PG(16:0/16:0); Glycerone phosphate

## Reactions of these enzymes among the pathway's metabolites
1. PA(10:0/12:0) + Hydrogen Ion + Cytidine triphosphate => Pyrophosphate + CDP-DG(10:0/12:0); enzyme: Phosphatidate cytidylyltransferase (CDS1), Phosphatidate cytidylyltransferase, mitochondrial (TAM41)
2. CDP-DG(10:0/12:0) + Glycerol 3-phosphate => PGP(16:0/16:0) + Hydrogen Ion + Cytidine monophosphate; enzyme: CDP-diacylglycerol--glycerol-3-phosphate 3-phosphatidyltransferase (PGS1)
3. PGP(16:0/16:0) + water => phosphate + PG(16:0/16:0); enzyme: Phosphatidylglycerophosphatase GEP4, mitochondrial (GEP4)
4. PG(16:0/16:0) + CDP-DG(20:1(13Z)/28:0) => Cytidine monophosphate + Hydrogen Ion + CL(10:0/12:0/20:1(13Z)/28:0); enzyme: Cardiolipin synthase (CRD1)
5. CL(10:0/12:0/20:1(13Z)/28:0) => 1-MLCL(0:0/10:0/12:0/20:1(13Z)); enzyme: Cld1p (N1P9W4)
6. 2-MLCL(16:0/16:0/16:0/0:0) => CL(10:0/12:0/20:1(13Z)/28:0); enzyme: Taz1p (N1NWI7)